One subsystem of SRR9205642.asm1 (Gibbons-Lab/2021_microbiome_course_data), a genome-scale metabolic model of an organism or community that the file does not name: 189 reactions and 78 genes (part 1 of 2).
The model file names no subsystems; reactions are grouped by the subsystem or pathway that their identifiers have in BiGG, VMH, KEGG or MetaCyc, so a group may be only a fragment of its pathway.

1. 1,2 diacylglycerol transport via flipping (periplasm to cytoplasm, n-C14:0)
   1,2-Diacyl-sn-glycerol (ditetradecanoyl, n-C14:0) [periplasm] → 1,2-Diacyl-sn-glycerol (ditetradecanoyl, n-C14:0) [cytosol]

2. 1,2 diacylglycerol transport via flipping (periplasm to cytoplasm, n-C14:1)
   1,2-Diacyl-sn-glycerol (ditetradec-7-enoyl, n-C14:1) [periplasm] → 1,2-Diacyl-sn-glycerol (ditetradec-7-enoyl, n-C14:1) [cytosol]

3. 1,2 diacylglycerol transport via flipping (periplasm to cytoplasm, n-C16:0)
   1,2-Diacyl-sn-glycerol (dihexadecanoyl, n-C16:0) [periplasm] → 1,2-Diacyl-sn-glycerol (dihexadecanoyl, n-C16:0) [cytosol]

4. 1,2 diacylglycerol transport via flipping (periplasm to cytoplasm, n-C16:1)
   1,2-Diacyl-sn-glycerol (dihexadec-9-enoyl, n-C16:1) [periplasm] → 1,2-Diacyl-sn-glycerol (dihexadec-9-enoyl, n-C16:1) [cytosol]

5. 1,2 diacylglycerol transport via flipping (periplasm to cytoplasm, n-C18:0)
   1,2-Diacyl-sn-glycerol (dioctadecanoyl, n-C18:0) [periplasm] → 1,2-Diacyl-sn-glycerol (dioctadecanoyl, n-C18:0) [cytosol]

6. 1,2 diacylglycerol transport via flipping (periplasm to cytoplasm, n-C18:1)
   1,2-Diacyl-sn-glycerol (dioctadec-11-enoyl, n-C18:1) [periplasm] → 1,2-Diacyl-sn-glycerol (dioctadec-11-enoyl, n-C18:1) [cytosol]

7. 1,4-alpha-D-glucan transport via ABC system (periplasm)
   1,4-alpha-D-glucan [periplasm] + ATP [cytosol] + H2O [cytosol] → 1,4-alpha-D-glucan [cytosol] + ADP [cytosol] + H+ [cytosol] + Phosphate [cytosol]
   Genes: k141_45_13 or k141_49_209

8. 2 5 diketo D gluconate transport via proton symport  reversible  periplasm
   2,5-diketo-D-gluconate [periplasm] + H+ [periplasm] → 2,5-diketo-D-gluconate [cytosol] + H+ [cytosol]

9. 2-Acyl-sn-glycero-3-phosphoethanolamine (n-C14:0) transporter via facilitated diffusion (periplasm)
   2-Acyl-sn-glycero-3-phosphoethanolamine (n-C14:0) [periplasm] → 2-Acyl-sn-glycero-3-phosphoethanolamine (n-C14:0) [cytosol]

10. 2-Acyl-sn-glycero-3-phosphoethanolamine (n-C14:1) transporter via facilitated diffusion (periplasm)
   2-Acyl-sn-glycero-3-phosphoethanolamine (n-C14:1) [periplasm] → 2-Acyl-sn-glycero-3-phosphoethanolamine (n-C14:1) [cytosol]

11. 2-Acyl-sn-glycero-3-phosphoethanolamine (n-C16:0) transporter via facilitated diffusion (periplasm)
   2-Acyl-sn-glycero-3-phosphoethanolamine (n-C16:0) [periplasm] → 2-Acyl-sn-glycero-3-phosphoethanolamine (n-C16:0) [cytosol]

12. 2-Acyl-sn-glycero-3-phosphoethanolamine (n-C16:1) transporter via facilitated diffusion (periplasm)
   2-Acyl-sn-glycero-3-phosphoethanolamine (n-C16:1) [periplasm] → 2-Acyl-sn-glycero-3-phosphoethanolamine (n-C16:1) [cytosol]

13. 2-Acyl-sn-glycero-3-phosphoethanolamine (n-C18:0) transporter via facilitated diffusion (periplasm)
   2-Acyl-sn-glycero-3-phosphoethanolamine (n-C18:0) [periplasm] → 2-Acyl-sn-glycero-3-phosphoethanolamine (n-C18:0) [cytosol]

14. 2-Acyl-sn-glycero-3-phosphoethanolamine (n-C18:1) transporter via facilitated diffusion (periplasm)
   2-Acyl-sn-glycero-3-phosphoethanolamine (n-C18:1) [periplasm] → 2-Acyl-sn-glycero-3-phosphoethanolamine (n-C18:1) [cytosol]

15. 2-Acyl-sn-glycero-3-phosphoglycerol (n-C12:0) transporter via facilitated diffusion (periplasm)
   2-Acyl-sn-glycero-3-phosphoglycerol (n-C12:0) [periplasm] → 2-Acyl-sn-glycero-3-phosphoglycerol (n-C12:0) [cytosol]

16. 2-Acyl-sn-glycero-3-phosphoglycerol (n-C14:1) transporter via facilitated diffusion (periplasm)
   2-Acyl-sn-glycero-3-phosphoglycerol (n-C14:1) [periplasm] → 2-Acyl-sn-glycero-3-phosphoglycerol (n-C14:1) [cytosol]

17. 2-Acyl-sn-glycero-3-phosphoglycerol (n-C18:1) transporter via facilitated diffusion (periplasm)
   2-Acyl-sn-glycero-3-phosphoglycerol (n-C18:1) [periplasm] → 2-Acyl-sn-glycero-3-phosphoglycerol (n-C18:1) [cytosol]

18. N-Acetyl-D-glucosamine transport via PEP:Pyr PTS  (periplasm)
   N-Acetyl-D-glucosamine [periplasm] + Phosphoenolpyruvate [cytosol] → N-Acetyl-D-glucosamine 6-phosphate [cytosol] + Pyruvate [cytosol]
   Genes: k141_14_185

19. Adenine transport via proton symport (reversible) (periplasm)
   Adenine [periplasm] + H+ [periplasm] → Adenine [cytosol] + H+ [cytosol]
   Genes: k141_40_316

20. Adenosine transport in via proton symport (periplasm)
   Adenosine [periplasm] + H+ [periplasm] → Adenosine [cytosol] + H+ [cytosol]
   Genes: k141_16_80

21. AEP transport via ABC system periplasm
   2-Aminoethylphosphonate [periplasm] + ATP [cytosol] + H2O [cytosol] → 2-Aminoethylphosphonate [cytosol] + ADP [cytosol] + H+ [cytosol] + Phosphate [cytosol]
   Genes: k141_58_48

22. D-alanyl-D-alanine (DalaDala) transport via ABC system (periplasm)
   D-Alanyl-D-alanine [periplasm] + ATP [cytosol] + H2O [cytosol] → ADP [cytosol] + D-Alanyl-D-alanine [cytosol] + H+ [cytosol] + Phosphate [cytosol]
   Genes: k141_14_309

23. L-alanine transport via ABC system (periplasm)
   L-Alanine [periplasm] + ATP [cytosol] + H2O [cytosol] → ADP [cytosol] + L-Alanine [cytosol] + H+ [cytosol] + Phosphate [cytosol]
   Genes: k141_16_91 or k141_58_50 or (k141_14_104 and k141_58_50) or (k141_16_84 and k141_58_50)

24. L-alanine transport in via sodium symport (periplasm)
   L-Alanine [periplasm] + Sodium [periplasm] → L-Alanine [cytosol] + Sodium [cytosol]
   Genes: k141_40_319

25. Ampicilin transport  periplasm
   Ampicillin [periplasm] → Ampicillin [cytosol]

26. L-arabinose transport via proton symport (periplasm)
   L-Arabinose [periplasm] + H+ [periplasm] → L-Arabinose [cytosol] + H+ [cytosol]
   Genes: k141_17_633

27. L-aspartate transport via ABC system (periplasm), EC 3.6.3.21
   L-Aspartate [periplasm] + ATP [cytosol] + H2O [cytosol] → ADP [cytosol] + L-Aspartate [cytosol] + H+ [cytosol] + Phosphate [cytosol]
   Genes: k141_17_286 or k141_58_48

28. L-aspartate uptake via facillitated diffusion
   L-Aspartate [periplasm] ⇌ L-Aspartate [cytosol]
   Genes: k141_11_71

29. Succinate:aspartate antiporter (periplasm)
   L-Aspartate [periplasm] + Succinate [cytosol] ⇌ L-Aspartate [cytosol] + Succinate [periplasm]
   Genes: k141_20_53

30. Succinate transport via diffusion in (periplasm)
   Succinate [periplasm] ⇌ Succinate [cytosol]
   Genes: k141_11_71

31. Succinate:fumarate antiporter (periplasm)
   Fumarate [periplasm] + Succinate [cytosol] ⇌ Fumarate [cytosol] + Succinate [periplasm]
   Genes: k141_20_53

32. Fumarate transport via diffusion in (periplasm)
   Fumarate [periplasm] ⇌ Fumarate [cytosol]
   Genes: k141_11_71

33. Succintate transport via proton symport (3 H) (periplasm)
   3 H+ [periplasm] + Succinate [periplasm] → 3 H+ [cytosol] + Succinate [cytosol]
   Genes: k141_20_53

34. Succinate:malate antiporter (periplasm)
   L-Malate [periplasm] + Succinate [cytosol] ⇌ L-Malate [cytosol] + Succinate [periplasm]
   Genes: k141_20_53

35. Succinate:D-tartrate antiporter (periplasm)
   Succinate [cytosol] + D-tartrate [periplasm] ⇌ Succinate [periplasm] + D-tartrate [cytosol]
   Genes: k141_20_53

36. D Tartrate facilitated transport periplasm
   D-tartrate [periplasm] ⇌ D-tartrate [cytosol]
   Genes: k141_34_32

37. L-asparate transport via proton symport (3 H) (periplasm)
   L-Aspartate [periplasm] + 3 H+ [periplasm] → L-Aspartate [cytosol] + 3 H+ [cytosol]
   Genes: k141_20_53

38. Calcium transport via ABC system (periplasm), EC 3.6.3.8
   ATP [cytosol] + Calcium [periplasm] + H2O [cytosol] → ADP [cytosol] + Calcium [cytosol] + H+ [cytosol] + Phosphate [cytosol]
   Genes: k141_29_49 or k141_2_15

39. Cadmium (Cd+2) transport out via proton antiport (periplasm)
   Cadmium [cytosol] + H+ [periplasm] + Potassium [periplasm] → Cadmium [periplasm] + H+ [cytosol] + Potassium [cytosol]
   Genes: (k141_40_332 and k141_40_334) or (k141_40_48 and k141_40_49) or (k141_11_32 and k141_40_332 and k141_40_334) or (k141_11_32 and k141_40_48 and k141_40_49)

40. L-Cysteinylglycine (Cys-Gly) transport via ABC system (periplasm)
   ATP [cytosol] + Cys Gly [periplasm] + H2O [cytosol] → ADP [cytosol] + Cys Gly [cytosol] + H+ [cytosol] + Phosphate [cytosol]
   Genes: k141_14_309

41. Choline transport via ABC system (periplasm)
   ATP [cytosol] + Choline [periplasm] + H2O [cytosol] → ADP [cytosol] + Choline [cytosol] + H+ [cytosol] + Phosphate [cytosol]
   Genes: k141_30_39 or (k141_30_38 and k141_30_39)

42. Chloramphenicol transport via diffusion  periplasm to cytosol
   Chloramphenicol [periplasm] → Chloramphenicol [cytosol]

43. CO2 transporter via diffusion (periplasm)
   CO2 [periplasm] ⇌ CO2 [cytosol]
   Genes: none (spontaneous)

44. Cobalt transport out via proton antiporter (periplasm)
   Co2+ [cytosol] + H+ [periplasm] + Potassium [periplasm] → Co2+ [periplasm] + H+ [cytosol] + Potassium [cytosol]
   Genes: (k141_40_332 and k141_40_334) or (k141_40_48 and k141_40_49) or (k141_11_32 and k141_40_332 and k141_40_334) or (k141_11_32 and k141_40_48 and k141_40_49)

45. Crotonobetaine transport via ABC system (periplasm)
   ATP [cytosol] + Crotonobetaine [periplasm] + H2O [cytosol] → ADP [cytosol] + Crotonobetaine [cytosol] + H+ [cytosol] + Phosphate [cytosol]
   Genes: (k141_30_38 and k141_30_39) or (k141_30_37 and k141_30_38 and k141_30_39)

46. Cronobetaine outward transport (H+ antiport)
   Crotonobetaine [periplasm] + H+ [periplasm] ⇌ Crotonobetaine [cytosol] + H+ [cytosol]

47. Copper transport via ABC system (periplasm), EC 3.6.3.4
   ATP [cytosol] + Copper [periplasm] + H2O [cytosol] → ADP [cytosol] + Copper [cytosol] + H+ [cytosol] + Phosphate [cytosol]
   Genes: k141_37_297 or k141_45_30

48. Cytidine transport in via proton symport (periplasm)
   Cytidine [periplasm] + H+ [periplasm] → Cytidine [cytosol] + H+ [cytosol]
   Genes: k141_16_80

49. Co transport via diffusion (periplasm to cytosol)
   Carbon monoxide [periplasm] ⇌ Carbon monoxide [cytosol]
   Genes: none (spontaneous)

50. Deoxyadenosine transport in via proton symport (periplasm)
   Deoxyadenosine [periplasm] + H+ [periplasm] → Deoxyadenosine [cytosol] + H+ [cytosol]
   Genes: k141_16_80

51. D-alanine transport via ABC peptide transporter
   D-Alanine [periplasm] + ATP [cytosol] + H2O [cytosol] → ADP [cytosol] + D-Alanine [cytosol] + H+ [cytosol] + Phosphate [cytosol]

52. Deoxycytidine transport in via proton symport (periplasm)
   Deoxycytidine [periplasm] + H+ [periplasm] → Deoxycytidine [cytosol] + H+ [cytosol]
   Genes: k141_16_80

53. Deoxyguanosine transport in via proton symport (periplasm)
   Deoxyguanosine [periplasm] + H+ [periplasm] → Deoxyguanosine [cytosol] + H+ [cytosol]
   Genes: k141_16_80

54. Deoxyinosine transport in via proton symport (periplasm)
   Deoxyinosine [periplasm] + H+ [periplasm] → Deoxyinosine [cytosol] + H+ [cytosol]
   Genes: k141_16_80

55. Deoxy D ribose transport via proton symport periplasm
   Deoxyribose [periplasm] + H+ [periplasm] → Deoxyribose [cytosol] + H+ [cytosol]
   Genes: k141_17_24

56. Deoxyuridine transport in via proton symport (periplasm)
   Deoxyuridine [periplasm] + H+ [periplasm] → Deoxyuridine [cytosol] + H+ [cytosol]
   Genes: k141_16_80

57. 1-deoxy-d-xyluose transport
   1-deoxy-D-xylulose [periplasm] + H+ [periplasm] → 1-deoxy-D-xylulose [cytosol] + H+ [cytosol]

58. D-lactate transport via proton symport (periplasm)
   H+ [periplasm] + D-Lactate [periplasm] → H+ [cytosol] + D-Lactate [cytosol]
   Genes: k141_49_186

59. Ethanolamine transport in via proton symport
   Ethanolamine [periplasm] + H+ [periplasm] → Ethanolamine [cytosol] + H+ [cytosol]
   Genes: k141_17_393

60. Fatty-acid--CoA ligase (pentanoate / valerate transport via vectoral Co-A coupling)
   ATP [cytosol] + CoA [cytosol] + H+ [periplasm] + Pentanoate [periplasm] → AMP [cytosol] + H+ [cytosol] + Diphosphate [cytosol] + Pentanoyl-CoA [cytosol]
   Genes: k141_17_257 or k141_18_18 or k141_54_50

61. Iron (III) transport via ABC system (GTP) (periplasm)
   Iron (Fe3+) [periplasm] + GTP [cytosol] + H2O [cytosol] → Iron (Fe3+) [cytosol] + GDP [cytosol] + H+ [cytosol] + Phosphate [cytosol]
   Genes: k141_34_62

62. Enterochelin transport2 via ABC system periplasm
   ATP [cytosol] + Enterochelin [cytosol] + H2O [cytosol] → ADP [cytosol] + Enterochelin [periplasm] + H+ [cytosol] + Phosphate [cytosol]
   Genes: k141_44_312 or k141_44_313

63. Fructose transport via PEP:Pyr PTS (f6p generating) (periplasm)
   D-Fructose [periplasm] + Phosphoenolpyruvate [cytosol] → D-Fructose 6-phosphate [cytosol] + Pyruvate [cytosol]
   Genes: k141_14_185

64. D-fructose transport via PEP:Pyr PTS (periplasm)
   D-Fructose [periplasm] + Phosphoenolpyruvate [cytosol] → D-Fructose 1-phosphate [cytosol] + Pyruvate [cytosol]
   Genes: k141_14_185

65. L-fucose transport via proton symport (periplasm)
   L-Fucose [periplasm] + H+ [periplasm] → L-Fucose [cytosol] + H+ [cytosol]
   Genes: k141_17_24

66. Fumarate transport via proton symport (3 H) (periplasm)
   Fumarate [periplasm] + 3 H+ [periplasm] → Fumarate [cytosol] + 3 H+ [cytosol]
   Genes: k141_20_53

67. D-galactose transport via ABC system (periplasm), EC 3.6.3.17
   ATP [cytosol] + D-Galactose [periplasm] + H2O [cytosol] → ADP [cytosol] + D-Galactose [cytosol] + H+ [cytosol] + Phosphate [cytosol]
   Genes: k141_14_104

68. D-galactose transport in via proton symport (periplasm)
   D-Galactose [periplasm] + H+ [periplasm] → D-Galactose [cytosol] + H+ [cytosol]
   Genes: k141_17_633

69. D-glucuronate transport via proton symport, reversible (periplasm)
   D-Glucuronate [periplasm] + H+ [periplasm] → D-Glucuronate [cytosol] + H+ [cytosol]
   Genes: k141_17_587 or k141_49_46

70. D-glucose transport via PEP:Pyr PTS (periplasm)
   D-Glucose [periplasm] + Phosphoenolpyruvate [cytosol] → D-Glucose 6-phosphate [cytosol] + Pyruvate [cytosol]
   Genes: k141_14_185

71. D-glucose transport in via proton symport (periplasm)
   D-Glucose [periplasm] + H+ [periplasm] → D-Glucose [cytosol] + H+ [cytosol]
   Genes: k141_17_633 or k141_37_612

72. L-glutamine transport via ABC system (periplasm), EC 3.6.3.21
   ATP [cytosol] + L-Glutamine [periplasm] + H2O [cytosol] → ADP [cytosol] + L-Glutamine [cytosol] + H+ [cytosol] + Phosphate [cytosol]
   Genes: k141_17_190

73. 4-aminobutyrate/glutamate antiport (periplasm)
   4-Aminobutanoate [cytosol] + L-Glutamate [periplasm] ⇌ 4-Aminobutanoate [periplasm] + L-Glutamate [cytosol]
   Genes: k141_17_266

74. L-glutamate transport via ABC system (periplasm), EC 3.6.3.21
   ATP [cytosol] + L-Glutamate [periplasm] + H2O [cytosol] → ADP [cytosol] + L-Glutamate [cytosol] + H+ [cytosol] + Phosphate [cytosol]
   Genes: k141_17_286 or k141_58_48

75. Sn-Glycerol 2-phosphate transport via ABC system (periplasm)
   ATP [cytosol] + Glycerol 2-phosphate [periplasm] + H2O [cytosol] → ADP [cytosol] + Glycerol 2-phosphate [cytosol] + H+ [cytosol] + Phosphate [cytosol]
   Genes: k141_5_22

76. Sn-Glycerol 3-phosphate transport via ABC system (periplasm), EC 3.6.3.20
   ATP [cytosol] + Glycerol 3-phosphate [periplasm] + H2O [cytosol] → ADP [cytosol] + Glycerol 3-phosphate [cytosol] + H+ [cytosol] + Phosphate [cytosol]
   Genes: k141_5_22

77. Glycolate transport via proton symport, reversible (periplasm)
   Glycolate [periplasm] + H+ [periplasm] → Glycolate [cytosol] + H+ [cytosol]
   Genes: k141_49_186

78. Glycerol transport via channel (periplasm)
   Glycerol [cytosol] ⇌ Glycerol [periplasm]
   Genes: none (spontaneous)

79. Glycine transport in via sodium symport (periplasm)
   Glycine [periplasm] + Sodium [periplasm] → Glycine [cytosol] + Sodium [cytosol]
   Genes: k141_40_319

80. Guanosine transport in via proton symport (periplasm)
   Guanosine [periplasm] + H+ [periplasm] → Guanosine [cytosol] + H+ [cytosol]
   Genes: k141_16_80

81. Guanine transport in via proton symport (periplasm)
   Guanine [periplasm] + H+ [periplasm] → Guanine [cytosol] + H+ [cytosol]
   Genes: k141_40_316

82. Guanine transport via diffusion (periplasm)
   Guanine [periplasm] ⇌ Guanine [cytosol]
   Genes: k141_40_316

83. H2O transport via diffusion (periplasm)
   H2O [periplasm] ⇌ H2O [cytosol]
   Genes: none (spontaneous)

84. Hydrogen transport diffusion (periplasm)
   Hydrogen [periplasm] ⇌ Hydrogen [cytosol]
   Genes: none (spontaneous)

85. Mercury  Hg2  transport via diffusion  periplasm to cytoplasm
   Mercury charged 2 [periplasm] → Mercury charged 2 [cytosol]

86. H+/K+ gastric/non-gastric P-ATPase and ABC ATPase (periplasm), EC 3.6.3.10, 3.6.3.12
   ATP [cytosol] + H2O [cytosol] + Potassium [periplasm] → ADP [cytosol] + H+ [periplasm] + Potassium [cytosol] + Phosphate [cytosol]
   Genes: k141_17_305 and k141_17_306 and k141_17_307

87. L-isoleucine transport via ABC system (periplasm)
   ATP [cytosol] + H2O [cytosol] + L-Isoleucine [periplasm] → ADP [cytosol] + H+ [cytosol] + L-Isoleucine [cytosol] + Phosphate [cytosol]
   Genes: k141_17_286 or k141_58_50 or (k141_14_104 and k141_58_50) or (k141_16_84 and k141_58_50) or (k141_49_6 and k141_58_50)

88. Indole transport via proton symport, irreversible (periplasm)
   H+ [periplasm] + Indole [periplasm] → H+ [cytosol] + Indole [cytosol]
   Genes: k141_29_32 or k141_40_349 or (k141_14_300 and k141_29_32) or (k141_29_32 and k141_44_280) or (k141_40_349 and k141_44_280)

89. Inosine transport in via proton symport (periplasm)
   H+ [periplasm] + Inosine [periplasm] → H+ [cytosol] + Inosine [cytosol]
   Genes: k141_16_80

90. L-leucine transport via ABC system (periplasm)
   ATP [cytosol] + H2O [cytosol] + L-Leucine [periplasm] → ADP [cytosol] + H+ [cytosol] + L-Leucine [cytosol] + Phosphate [cytosol]
   Genes: k141_16_91 or k141_17_286 or k141_58_50 or (k141_14_104 and k141_58_50) or (k141_16_84 and k141_58_50) or (k141_49_6 and k141_58_50)

91. L-lactate reversible transport via proton symport (periplasm)
   H+ [periplasm] + L-Lactate [periplasm] → H+ [cytosol] + L-Lactate [cytosol]
   Genes: k141_49_186

92. Maltohexaose transport via ABC system (periplasm)
   ATP [cytosol] + H2O [cytosol] + Maltohexaose [periplasm] → ADP [cytosol] + H+ [cytosol] + Maltohexaose [cytosol] + Phosphate [cytosol]
   Genes: k141_45_13 or k141_49_209

93. Malate transport via proton symport (3 H) (periplasm)
   3 H+ [periplasm] + L-Malate [periplasm] → 3 H+ [cytosol] + L-Malate [cytosol]
   Genes: k141_20_53

94. 2-O-alpha-mannosyl-D-glycerate transport via PEP:Pyr PTS (periplasm)
   2(alpha-D-Mannosyl)-D-glycerate [periplasm] + Phosphoenolpyruvate [cytosol] → 2(alpha-D-Mannosyl-6-phosphate)-D-glycerate [cytosol] + Pyruvate [cytosol]
   Genes: k141_14_185

95. Cytosine transport in via proton symport  periplasm
   5-Methylcytosine [periplasm] + H+ [periplasm] → 5-Methylcytosine [cytosol] + H+ [cytosol]

96. Melibiose transport in via symport (periplasm)
   H+ [periplasm] + Melibiose [periplasm] → H+ [cytosol] + Melibiose [cytosol]
   Genes: k141_17_554

97. Methanol reversible transport via diffusion (periplasm)
   Methanol [periplasm] ⇌ Methanol [cytosol]
   Genes: none (spontaneous)

98. 1-O-methyl-Beta-D-glucuronate transport via proton symport (periplasm)
   H+ [periplasm] + 1-O-methyl-Beta-D-glucuronate [periplasm] → H+ [cytosol] + 1-O-methyl-Beta-D-glucuronate [cytosol]
   Genes: k141_17_554

99. L-methionine transport via ABC system (periplasm)
   ATP [cytosol] + H2O [cytosol] + L-Methionine [periplasm] → ADP [cytosol] + H+ [cytosol] + L-Methionine [cytosol] + Phosphate [cytosol]
   Genes: k141_17_286 or k141_37_453 or (k141_14_13 and k141_37_453) or (k141_14_14 and k141_37_453)

100. Magnesium transport in via proton symport (periplasm)
   H+ [periplasm] + Magnesium [periplasm] → H+ [cytosol] + Magnesium [cytosol]
   Genes: k141_34_150

101. Passive diffusion
   M-Xylene [periplasm] ⇌ M-Xylene [cytosol]

102. Nitrogen exchange, diffusion (periplasm)
   Nitrogen [periplasm] ⇌ Nitrogen [cytosol]

103. Ammonia transport out via proton antiport
   H+ [periplasm] + Ammonium [cytosol] → H+ [cytosol] + Ammonium [periplasm]
   Genes: k141_37_444

104. Nickel transport out via antiport (periplasm)
   H+ [periplasm] + Potassium [periplasm] + Nickel [cytosol] → H+ [cytosol] + Potassium [cytosol] + Nickel [periplasm]
   Genes: (k141_40_332 and k141_40_334) or (k141_40_48 and k141_40_49) or (k141_11_32 and k141_40_332 and k141_40_334) or (k141_11_32 and k141_40_48 and k141_40_49)

105. Nitrate transport via ABC system (periplasm), EC 3.6.3.26
   ATP [cytosol] + H2O [cytosol] + Nitrate [periplasm] → ADP [cytosol] + H+ [cytosol] + Nitrate [cytosol] + Phosphate [cytosol]
   Genes: k141_44_398

Subsystem: Transport, Inner Membrane